Tyrosine, Tryptophan, and Phenylalanine Metabolism in an organism or community that the file does not name
Subsystem of E. coli iJR904 (bioasp/meneco-pp), a genome-scale metabolic model of an organism or community that the file does not name. It holds 17 reactions.
The model file names no subsystems; reactions are grouped by the subsystem or pathway that their identifiers have in BiGG, VMH, KEGG or MetaCyc, so a group may be only a fragment of its pathway.

reaction | equation | compartment | EC | gene rule | PMID
ANS: Anthranilate synthase | Chorismate + gln-L => Pyruvate + H+ + glu-L + Anthranilate | cytosol | 4.1.3.27 | - | -
ACANTHAT: Acetyl-CoA:anthranilate acetyltransferase | Acetyl-CoA + Anthranilate => N-Acetylanthranilate + Coenzyme A | cytosol | - | - | -
ANPRT: Anthranilate phosphoribosyltransferase | Anthranilate + 5-Phospho-alpha-D-ribose 1-diphosphate => N-(5-Phospho-D-ribosyl)anthranilate + Diphosphate | cytosol | 2.4.2.18 | - | -
TYRTA: Tyrosine transaminase | 2-Oxoglutarate + tyr-L <=> glu-L + 3-(4-Hydroxyphenyl)pyruvate | cytosol | 2.6.1.1, 2.6.1.5, 2.6.1.57 | - | -
TRPAS2: Tryptophanase (L-tryptophan) | H2O + trp-L <=> Pyruvate + Indole + Ammonium | cytosol | 4.1.99.1 | - | -
CHORM: Chorismate mutase | Chorismate => Prephenate | cytosol | 5.4.99.5 | - | -
PPND: Prephenate dehydrogenase | Nicotinamide adenine dinucleotide + Prephenate => CO2 + Nicotinamide adenine dinucleotide - reduced + 3-(4-Hydroxyphenyl)pyruvate | cytosol | 1.3.1.12 | - | -
PPNDH: Prephenate dehydratase | H+ + Prephenate => CO2 + Phenylpyruvate + H2O | cytosol | 4.2.1.51, 4.2.1.91 | - | -
DDPA: 3-deoxy-D-arabino-heptulosonate 7-phosphate synthetase | D-Erythrose 4-phosphate + H2O + Phosphoenolpyruvate => Phosphate + 2-Dehydro-3-deoxy-D-arabino-heptonate 7-phosphate | cytosol | 2.5.1.54 | - | -
DHQS: 3-dehydroquinate synthase | 2-Dehydro-3-deoxy-D-arabino-heptonate 7-phosphate => Phosphate + 3-Dehydroquinate | cytosol | 4.2.3.4 | - | -
DHQTi: 3-dehydroquinate dehydratase, irreversible | 3-Dehydroquinate => H2O + 3-Dehydroshikimate | cytosol | 4.2.1.10 | - | -
SHK3Dr: Shikimate dehydrogenase | 3-Dehydroshikimate + H+ + Nicotinamide adenine dinucleotide phosphate - reduced <=> Shikimate + Nicotinamide adenine dinucleotide phosphate | cytosol | 1.1.1.25, 1.1.1.282 | - | -
SHKK: Shikimate kinase | ATP C10H12N5O13P3 + Shikimate => ADP C10H12N5O10P2 + H+ + Shikimate 5-phosphate | cytosol | 2.7.1.71 | - | -
PSCVT: 3-phosphoshikimate 1-carboxyvinyltransferase | Phosphoenolpyruvate + Shikimate 5-phosphate <=> Phosphate + 5-O-(1-Carboxyvinyl)-3-phosphoshikimate | cytosol | 2.5.1.19 | - | -
QUINDH: Quinate dehydrogenase | Nicotinamide adenine dinucleotide + Quinate <=> 2 H+ + 3-Dehydroquinate + Nicotinamide adenine dinucleotide - reduced | cytosol | 1.1.1.24, 1.1.1.282 | - | -
IGPS: Indole-3-glycerol-phosphate synthase | 1-(2-Carboxyphenylamino)-1-deoxy-D-ribulose 5-phosphate + H+ => CO2 + C'-(3-Indolyl)-glycerol 3-phosphate + H2O | cytosol | 4.1.1.48 | - | -
TYRPpp: Phospho-L-tyrosine phosphatase (periplasmic) | H2O + Phosphotyrosine => tyr-L + Phosphate | periplasm | - | - | -